One subsystem of ec042 (PaulineGHG/aucomana), a genome-scale metabolic model of an organism or community that the file does not name: 5 reactions and 14 genes.

reaction | equation | compartment | EC | gene rule | PMID
UTP--glucose-1-phosphate uridylyltransferase | α-D-glucopyranose 1-phosphate + H+ + UTP <-> UDP-α-D-glucose + diphosphate | cytosol | - | (EC042_2279) or (EC042_1291) | -
Glucokinase | D-glucopyranose + ATP -> D-glucopyranose 6-phosphate + ADP + H+ | cytosol | - | (EC042_1189) or (EC042_1255) or (EC042_2607) or (EC042_3506) or (EC042_1256) or (EC042_0704) or (EC042_1742) | -
glucose-6-phosphate isomerase | D-glucopyranose 6-phosphate <-> β-D-fructofuranose 6-phosphate | cytosol | - | EC042_4395 | -
phosphoglucomutase | α-D-glucopyranose 1-phosphate <-> D-glucopyranose 6-phosphate | cytosol | - | (EC042_0716) or (EC042_3467 and EC042_2275) | -
4-alpha-glucanotransferase | a plant soluble heteroglycan + D-glucopyranose <-> a plant soluble heteroglycan + maltose | cytosol | - | EC042_3677 | -

Genes: EC042_2279, EC042_1291, EC042_1189, EC042_1255, EC042_2607, EC042_3506, EC042_1256, EC042_0704, EC042_1742, EC042_4395, EC042_0716, EC042_3467, EC042_2275, EC042_3677

Subsystem: sucrose biosynthesis II